Oxidative phosphorylation in Bifidobacterium longum DJO10A
Subsystem of AGORA 1.03 Bifidobacterium longum DJO10A, a genome-scale metabolic model of Bifidobacterium longum DJO10A. It holds 3 reactions and 2 genes.

1. cytochrome-c oxidase (2 protons) (CYO1b)
   2 Ferrocytochrome C + 2 H+ + 0.5 O2 -> 2 Ferricytochrome c + H2O  (cytosol)
   Genes: 6666666.58915.peg.2045

2. cytochrome-c oxidase (H+/e- = 2) (CYOO3), EC 1.9.3.1
   2 Ferrocytochrome C [cytosol] + 6 H+ [cytosol] + 0.5 O2 [cytosol] -> 2 Ferricytochrome c [cytosol] + H2O [cytosol] + 4 H+ [extracellular space]
   Genes: 6666666.58915.peg.2045

3. Inorganic Diphosphatase (PPA), EC 3.6.1.1
   H2O + Diphosphate -> H+ + 2 phosphate  (cytosol)
   Genes: 6666666.58915.peg.1231

Genes: 6666666.58915.peg.2045, 6666666.58915.peg.1231